Pyrimidine catabolism in Enterococcus faecium 505
Subsystem of AGORA2 Enterococcus faecium 505, a genome-scale metabolic model of Enterococcus faecium 505, version 2.01. It holds 13 reactions and 16 genes.

reaction | equation | compartment | EC | gene rule | PMID
ATP:2-deoxy-5-hydroxymethylcytidine-5-diphosphate phosphotransferase | 2-Deoxy-5-hydroxymethylcytidine-5-diphosphate + ATP ⇌ 2-Deoxy-5-hydroxymethylcytidine-5-triphosphate + ADP | cytosol | - | WP_002308328.1 | -
dCMP deaminase irreversible | dCMP + H2O + H+ → dUMP + Ammonium | cytosol | - | HMPREF1348_RS12605 | -
dCTP aminohydrolase (dUMP-forming) | dCTP + 2 H2O → dUMP + Ammonium + Diphosphate | cytosol | - | WP_002292397.1 or WP_002373137.1 or HMPREF1348_RS07530 or HMPREF1348_RS06720 | -
Deoxycytidine Deaminase | Deoxycytidine + H2O + H+ → Deoxyuridine + Ammonium | cytosol | 3.5.4.5 | (HMPREF1348_RS06720 or HMPREF1348_RS07530 or WP_002373137.1 or WP_002292397.1) or HMPREF1348_RS15295 | -
NAD dependent dihydoorotic acid dehydrogenase | (S)-dihydroorotate + NAD+ → H+ + NADH + Orotate | cytosol | - | 1134806.3.193_10.peg or 1134806.3.194_11.peg | -
Dihydropyrimidinase (5, 6-Dihydrouracil) | 5,6-dihydrouracil + H2O → N-carbamoyl-beta-alaninate + H+ | cytosol | 3.5.2.2 | HMPREF1348_RS14915 | -
DUTP Diphosphatase | dUTP + H2O → dUMP + H+ + Diphosphate | cytosol | 3.6.1.-, 3.6.1.23, 3.6.1.9 | HMPREF1348_RS08400 or (HMPREF1348_RS12635 or WP_002309434.1) | -
5, 6-Dihydrouracil:NAD+ Oxidoreductase | 5,6-dihydrouracil + NAD+ → H+ + NADH + uracil | cytosol | 1.3.1.1 | HMPREF1348_RS05950 | -
Pyrimidine-Nucleoside Phosphorylase (Uracil) | phosphate + Uridine ⇌ alpha-D-Ribose 1-phosphate + uracil | cytosol | 2.4.2.2, 2.4.2.3 | WP_002312334.1 or HMPREF1348_RS07520 | -
pyrimidine nucleoside phosphorylase cytosine | cytosine + alpha-D-Ribose 1-phosphate ⇌ Cytidine + phosphate | cytosol | 2.4.2.2 | HMPREF1348_RS07520 or WP_002312334.1 | -
Cytidine Deaminase | Cytidine + H2O + H+ → Ammonium + Uridine | cytosol | 3.5.4.5 | (HMPREF1348_RS07530 or HMPREF1348_RS06720 or WP_002292397.1 or WP_002373137.1) or HMPREF1348_RS15295 | -
5, 6-Dihydrothymine:NAD+ Oxidoreductase | H+ + NADH + Thymine → 5,6-dihydrothymine + NAD+ | cytosol | 1.3.1.1 | HMPREF1348_RS05950 | -
Dihydropyrimidinase (Dihydrothymine) | 5,6-dihydrothymine + H2O → 3-Ureidoisobutyrate + H+ | cytosol | 3.5.2.2 | HMPREF1348_RS14915 | -